1950478.0 (lanl/friendlyNets): Streptomycin biosynthesis
Organism: Bacteroidales bacterium UBA3290
5 reactions and 10 genes.
The model file names no subsystems; reactions are grouped by the subsystem or pathway that their identifiers have in BiGG, VMH, KEGG or MetaCyc, so a group may be only a fragment of its pathway.

1. myo-Inositol:NAD+ 2-oxidoreductase, EC 1.1.1.18
   L-Inositol + NAD <-> 2-Inosose + NADH + H+  (cytosol)
   Genes: MDA3822951.1 or MDA3823796.1 or MDA3824064.1 or MDA3822290.1 or MDA3823928.1 or MDA3822206.1

2. dTTP:alpha-D-glucose-1-phosphate thymidylyltransferase, EC 2.7.7.24
   Glucose-1-phosphate + TTP -> PPi + dTDPglucose  (cytosol)
   Genes: MDA3821762.1

3. dTDPglucose 4,6-hydro-lyase, EC 4.2.1.46
   dTDPglucose -> H2O + dTDP-4-oxo-6-deoxy-D-glucose  (cytosol)
   Genes: MDA3821669.1 or MDA3821082.1

4. dTDP-4-dehydro-6-deoxy-D-glucose 3,5-epimerase, EC 5.1.3.13
   dTDP-4-oxo-6-deoxy-D-glucose <-> dTDP-4-oxo-L-rhamnose  (cytosol)
   Genes: MDA3821761.1

5. dTDP-6-deoxy-L-mannose:NADP+ 4-oxidoreductase, EC 1.1.1.133
   NADPH + H+ + dTDP-4-oxo-L-rhamnose -> NADP + dTDP-rhamnose  (cytosol)